Biosynthesis of secondary metabolites - Planococcus maritimus (part 2 of 2)
KEGG pathway pmat01110
Organism: Planococcus maritimus (Prokaryotes > Bacteria > Bacilli > Planococcus)
Derived from the reference map by orthology, which does not show that the pathway is active here.
Only part of this genome's gene assignments is listed here.

[Further reactions]
  Propanoyl-CoA + Acetyl-CoA <=> 2-Methylacetoacetyl-CoA. Propanoyl-CoA + Acetyl-CoA <=> CoA + 2-Methylacetoacetyl-CoA (R00927, EC 2.3.1.16). Catalysed by acetyl-CoA acyltransferase: BBI11_03285, BBI11_06560.
  cis-beta-D-Glucosyl-2-hydroxycinnamate <=> cis-2-Hydroxycinnamate. cis-beta-D-Glucosyl-2-hydroxycinnamate + H2O <=> cis-2-Hydroxycinnamate + D-Glucose (R04998, EC 3.2.1.21). Catalysed by beta-glucosidase: BBI11_00565.
  Acetaldehyde <=> Acetate. Acetaldehyde + NADP+ + H2O <=> Acetate + NADPH + H+ (R00711, EC 1.2.1.-). Catalysed by aldehyde dehydrogenase: BBI11_15055.
  Malonyl-CoA <=> Dodecanoyl-[acyl-carrier protein]. Malonyl-CoA + Acetyl-CoA <=> Dodecanoyl-[acyl-carrier protein] (R11671). Catalysed by 3-oxoacyl-[acyl-carrier protein] reductase: BBI11_02835, BBI11_10550, BBI11_10840, BBI11_16020; enoyl-[acyl-carrier protein] reductase I: BBI11_11595; [acyl-carrier-protein] S-malonyltransferase: BBI11_10845.
  L-Aspartate <=> Oxaloacetate. L-Aspartate + 2-Oxoglutarate <=> Oxaloacetate + L-Glutamate (R00355, EC 2.6.1.1). Catalysed by aspartate aminotransferase: BBI11_10040.
  Oxaloacetate <=> Phosphoenolpyruvate. ATP + Oxaloacetate <=> ADP + Phosphoenolpyruvate + CO2 (R00341, EC 4.1.1.49). Catalysed by phosphoenolpyruvate carboxykinase (ATP): BBI11_07035.
  Pyruvate <=> Phosphoenolpyruvate. ATP + Pyruvate <=> ADP + Phosphoenolpyruvate (R00200, EC 2.7.1.40). Catalysed by pyruvate kinase: BBI11_07420.
  Pyruvate <=> Acetyl-CoA. Pyruvate + CoA + NAD+ <=> Acetyl-CoA + CO2 + NADH + H+ (R00209, EC 1.2.1.104). Catalysed by pyruvate dehydrogenase E1 component subunit alpha: BBI11_11360; pyruvate dehydrogenase E1 component subunit beta: BBI11_11355; dihydrolipoyl dehydrogenase: BBI11_08635, BBI11_08790, BBI11_11345; pyruvate dehydrogenase E2 component (dihydrolipoyllysine-residue acetyltransferase): BBI11_08785, BBI11_11350.
  Sinapyl alcohol <=> Syringyl lignin (R03919, EC 1.11.1.21). Catalysed by catalase-peroxidase: BBI11_00510.
  L-Tyrosine <=> 3-(4-Hydroxyphenyl)pyruvate. L-Tyrosine + 2-Oxoglutarate <=> 3-(4-Hydroxyphenyl)pyruvate + L-Glutamate (R00734, EC 2.6.1.1, 2.6.1.9). Catalysed by aspartate aminotransferase: BBI11_10040; histidinol-phosphate aminotransferase: BBI11_02410.
  Coniferyl alcohol <=> Guaiacyl lignin (R02596, EC 1.11.1.21). Catalysed by catalase-peroxidase: BBI11_00510.
  4-Coumaryl alcohol <=> p-Hydroxyphenyl lignin (R04007, EC 1.11.1.21). Catalysed by catalase-peroxidase: BBI11_00510.
  Dimethylallyl diphosphate <=> tRNA containing 6-isopentenyladenosine. Dimethylallyl diphosphate + tRNA adenine <=> Diphosphate + tRNA containing 6-isopentenyladenosine (R01122, EC 2.5.1.75). Catalysed by tRNA dimethylallyltransferase: BBI11_10490.
  Dimethylallyl diphosphate <=> 1-Hydroxy-2-methyl-2-butenyl 4-diphosphate. Dimethylallyl diphosphate + 2 Oxidized ferredoxin + H2O <=> 1-Hydroxy-2-methyl-2-butenyl 4-diphosphate + 2 Reduced ferredoxin + 2 H+ (R08210, EC 1.17.7.4). Catalysed by 4-hydroxy-3-methylbut-2-en-1-yl diphosphate reductase: BBI11_08340.
  Menaquinone <=> Menaquinol. Menaquinone + H+ + NADH <=> Menaquinol + NAD+ (R02964, EC 1.6.5.2). Catalysed by NAD(P)H dehydrogenase (quinone): BBI11_03140; NAD(P)H dehydrogenase (quinone): BBI11_04325, BBI11_15895.
  Phylloquinol <=> Phylloquinone. Phylloquinone + NADH + H+ <=> Phylloquinol + NAD+ (R03816, EC 1.6.5.2). Catalysed by NAD(P)H dehydrogenase (quinone): BBI11_03140; NAD(P)H dehydrogenase (quinone): BBI11_04325, BBI11_15895.
  L-Valine <=> 3-Methyl-2-oxobutanoic acid. L-Valine + H2O + NAD+ <=> 3-Methyl-2-oxobutanoic acid + Ammonia + NADH + H+ (R01434, EC 1.4.1.9). Catalysed by leucine dehydrogenase: BBI11_08625.
  L-Isoleucine <=> (S)-3-Methyl-2-oxopentanoic acid. L-Isoleucine + NAD+ + H2O <=> (S)-3-Methyl-2-oxopentanoic acid + Ammonia + NADH + H+ (R02196, EC 1.4.1.9). Catalysed by leucine dehydrogenase: BBI11_08625.
  2-Oxoglutarate <=> Succinyl-CoA. 2-Oxoglutarate + CoA + NAD+ <=> Succinyl-CoA + CO2 + NADH + H+ (R08549, EC 1.2.1.105). Catalysed by 2-oxoglutarate dehydrogenase E1 component: BBI11_09685; dihydrolipoyl dehydrogenase: BBI11_08635, BBI11_08790, BBI11_11345; 2-oxoglutarate dehydrogenase E2 component (dihydrolipoamide succinyltransferase): BBI11_09680.
  L-Glutamate <=> 2-Oxoglutarate. 2 L-Glutamate + NADP+ <=> L-Glutamine + 2-Oxoglutarate + NADPH + H+ (R00114, EC 1.4.1.13). Catalysed by glutamate synthase (NADPH) large chain: BBI11_15175; glutamate synthase (NADPH) small chain: BBI11_15170.
  L-Glutamate <=> L-Glutamyl 5-phosphate. ATP + L-Glutamate <=> ADP + L-Glutamyl 5-phosphate (R00239, EC 2.7.2.11). Catalysed by glutamate 5-kinase: BBI11_00360.
  Uroporphyrinogen I <=> Coproporphyrinogen I. Uroporphyrinogen I <=> Coproporphyrinogen I + 4 CO2 (R04972, EC 4.1.1.37). Catalysed by uroporphyrinogen decarboxylase: BBI11_06240.
  Coproporphyrinogen III <=> Coproporphyrin III. Coproporphyrinogen III + 3 Oxygen <=> Coproporphyrin III + 3 Hydrogen peroxide (R04178, EC 1.3.3.15). Catalysed by protoporphyrinogen/coproporphyrinogen III oxidase: BBI11_02460.
  Heme <=> Heme O. Heme + H2O + trans,trans-Farnesyl diphosphate <=> Heme O + Diphosphate (R07411, EC 2.5.1.141). Catalysed by heme o synthase: BBI11_11255.
  Heme O <=> Heme A. Heme O + H2O + 2 Acceptor <=> Heme A + 2 Reduced acceptor (R07412, EC 1.17.99.9). Catalysed by heme a synthase: BBI11_11260.
  Heme <=> 5-Oxo-delta-bilirubin. Heme + 5 Reduced acceptor + 4 Oxygen <=> 5-Oxo-delta-bilirubin + Fe2+ + Formaldehyde + 5 Acceptor + 4 H2O (R10468, EC 1.14.99.48). Catalysed by heme oxygenase (staphylobilin-producing): BBI11_00290.
  3-Phospho-D-glycerate <=> 3-Phospho-D-glyceroyl phosphate. ATP + 3-Phospho-D-glycerate <=> ADP + 3-Phospho-D-glyceroyl phosphate (R01512, EC 2.7.2.3). Catalysed by phosphoglycerate kinase: BBI11_06475.
  3-Phospho-D-glycerate <=> 3-Phosphonooxypyruvate. 3-Phospho-D-glycerate + NAD+ <=> 3-Phosphonooxypyruvate + NADH + H+ (R01513, EC 1.1.1.95). Catalysed by D-3-phosphoglycerate dehydrogenase / 2-oxoglutarate reductase: BBI11_14740.
  L-Serine <=> Pyruvate. L-Serine <=> Pyruvate + Ammonia (R00220, EC 4.3.1.17, 4.3.1.19). Catalysed by L-serine dehydratase: BBI11_10865, BBI11_10870; threonine dehydratase: BBI11_05095.
  L-Serine <=> O-Phospho-L-serine. O-Phospho-L-serine + H2O <=> L-Serine + Orthophosphate (R00582, EC 3.1.3.3). Catalysed by phosphoserine phosphatase: BBI11_14735.
  L-Cystathionine <=> L-Cysteine. L-Cystathionine + H2O <=> L-Cysteine + Ammonia + 2-Oxobutanoate (R01001, EC 4.4.1.1). Catalysed by cystathionine gamma-lyase / homocysteine desulfhydrase: BBI11_14200.
  L-Cystathionine <=> L-Homocysteine. L-Cystathionine + H2O <=> L-Homocysteine + Ammonia + Pyruvate (R01286, EC 4.4.1.13). Catalysed by cysteine-S-conjugate beta-lyase: BBI11_12275; cysteine-S-conjugate beta-lyase: BBI11_06785, BBI11_12640.
  L-Homocysteine <=> L-Methionine. 5-Methyltetrahydrofolate + L-Homocysteine <=> Tetrahydrofolate + L-Methionine (R00946, EC 2.1.1.13). Catalysed by 5-methyltetrahydrofolate--homocysteine methyltransferase: BBI11_03940; methionine synthase / methylenetetrahydrofolate reductase (NADH): BBI11_03935.
  2-(2'-Methylthio)ethylmalic acid <=> 3-(2'-Methylthio)ethylmalic acid (R08620, EC 4.2.1.170). Catalysed by 3-isopropylmalate/(R)-2-methylmalate dehydratase large subunit: BBI11_01510.
  2-Oxo-5-methylthiopentanoic acid <=> Homomethionine. 2-Oxo-5-methylthiopentanoic acid + L-Amino acid <=> Homomethionine + 2-Oxo acid (R08622, EC 2.6.1.-). Catalysed by branched-chain amino acid aminotransferase: BBI11_00385, BBI11_01480.
  L-Homocysteine <=> L-Methionine. S-Methyl-L-methionine + L-Homocysteine <=> 2 L-Methionine (R11063, EC 2.1.1.10). Catalysed by homocysteine S-methyltransferase: BBI11_00525.
  D-Glycerate <=> 2-Phospho-D-glycerate. D-Glycerate + ATP <=> 2-Phospho-D-glycerate + ADP (R08572, EC 2.7.1.165). Catalysed by glycerate 2-kinase: BBI11_08885.
  2-Phospho-D-glycerate <=> Phosphoenolpyruvate. 2-Phospho-D-glycerate <=> Phosphoenolpyruvate + H2O (R00658, EC 4.2.1.11). Catalysed by enolase 1/2/3: BBI11_06490.
  2-Phospho-D-glycerate <=> 3-Phospho-D-glycerate (R01518, EC 5.4.2.11, 5.4.2.12). Catalysed by 2,3-bisphosphoglycerate-dependent phosphoglycerate mutase: BBI11_12190; 2,3-bisphosphoglycerate-independent phosphoglycerate mutase: BBI11_06485.
  Ammonia <=> L-Glutamine. L-Glutamine + H2O <=> L-Glutamate + Ammonia (R00256, EC 3.5.1.2, 6.3.5.5). Catalysed by glutaminase: BBI11_14555; carbamoyl-phosphate synthase large subunit: BBI11_01170, BBI11_11000; carbamoyl-phosphate synthase small subunit: BBI11_01175, BBI11_11005; phosphoribosylformylglycinamidine synthase subunit PurQ / glutaminase: BBI11_05500.
  L-Proline <=> (S)-1-Pyrroline-5-carboxylate. L-Proline + NAD+ <=> (S)-1-Pyrroline-5-carboxylate + NADH + H+ (R01248, EC 1.5.1.2). Catalysed by pyrroline-5-carboxylate reductase: BBI11_09230.
  L-Proline <=> (S)-1-Pyrroline-5-carboxylate. L-Proline + NADP+ <=> (S)-1-Pyrroline-5-carboxylate + NADPH + H+ (R01251, EC 1.5.1.2). Catalysed by pyrroline-5-carboxylate reductase: BBI11_09230.
  L-Proline <=> (S)-1-Pyrroline-5-carboxylate. L-Proline + Quinone <=> (S)-1-Pyrroline-5-carboxylate + Hydroquinone (R01253, EC 1.5.5.2). Catalysed by proline dehydrogenase: BBI11_02505, BBI11_02540.
  ATP + Glycerol <=> ADP + sn-Glycerol 3-phosphate (R00847, EC 2.7.1.30). Catalysed by glycerol kinase: BBI11_04395, BBI11_12475.
  Links D-Glyceraldehyde and D-Glycerate. D-Glyceraldehyde + NAD+ + H2O <=> D-Glycerate + NADH + H+ (R01752, EC 1.2.1.3). Catalysed by aldehyde dehydrogenase (NAD+): BBI11_11535.
  CDP-diacylglycerol <=> Phosphatidylserine. CDP-diacylglycerol + L-Serine <=> CMP + Phosphatidylserine (R01800, EC 2.7.8.8). Catalysed by CDP-diacylglycerol---serine O-phosphatidyltransferase: BBI11_08120.
  Phosphatidylserine <=> Phosphatidylethanolamine. Phosphatidylserine <=> Phosphatidylethanolamine + CO2 (R02055, EC 4.1.1.65). Catalysed by phosphatidylserine decarboxylase: BBI11_08125.
  Phosphatidate <=> CDP-diacylglycerol. CTP + Phosphatidate <=> Diphosphate + CDP-diacylglycerol (R01799, EC 2.7.7.41). Catalysed by phosphatidate cytidylyltransferase: BBI11_10685.
  Phosphatidate <=> 1-Acyl-sn-glycerol 3-phosphate. Phosphatidate + CoA <=> 1-Acyl-sn-glycerol 3-phosphate + Acyl-CoA (R02241, EC 2.3.1.51). Catalysed by 1-acyl-sn-glycerol-3-phosphate acyltransferase: BBI11_09760, BBI11_10235.
  1,2-Diacyl-sn-glycerol <=> Phosphatidate. ATP + 1,2-Diacyl-sn-glycerol <=> ADP + Phosphatidate (R02240, EC 2.7.1.107). Catalysed by diacylglycerol kinase (ATP): BBI11_03465, BBI11_05595.
  ADP <=> ATP. ATP + NDP <=> ADP + Nucleoside triphosphate (R00331, EC 2.7.4.6). Catalysed by nucleoside-diphosphate kinase: BBI11_10170.
  L-Ornithine <=> L-Glutamate 5-semialdehyde. L-Ornithine + 2-Oxoglutarate <=> L-Glutamate 5-semialdehyde + L-Glutamate (R00667, EC 2.6.1.13). Catalysed by ornithine--oxo-acid transaminase: BBI11_06825.
  L-Glutamate 5-semialdehyde <=> L-Glutamyl 5-phosphate. L-Glutamate 5-semialdehyde + Orthophosphate + NADP+ <=> L-Glutamyl 5-phosphate + NADPH + H+ (R03313, EC 1.2.1.41). Catalysed by glutamate-5-semialdehyde dehydrogenase: BBI11_00355.
  S-Adenosylmethioninamine + Putrescine <=> Spermidine. S-Adenosylmethioninamine + Putrescine <=> 5'-Methylthioadenosine + Spermidine (R01920, EC 2.5.1.16). Catalysed by spermidine synthase: BBI11_14050.
  sn-Glycerol 3-phosphate <=> Glycerone phosphate. sn-Glycerol 3-phosphate + NAD+ <=> Glycerone phosphate + NADH + H+ (R00842, EC 1.1.1.94). Catalysed by glycerol-3-phosphate dehydrogenase (NAD(P)+): BBI11_10215.
  sn-Glycerol 3-phosphate <=> Glycerone phosphate. sn-Glycerol 3-phosphate + NADP+ <=> Glycerone phosphate + NADPH + H+ (R00844, EC 1.1.1.94). Catalysed by glycerol-3-phosphate dehydrogenase (NAD(P)+): BBI11_10215.
  sn-Glycerol 3-phosphate <=> Glycerone phosphate. sn-Glycerol 3-phosphate + FAD <=> Glycerone phosphate + FADH2 (R00848, EC 1.1.5.3). Catalysed by glycerol-3-phosphate dehydrogenase: BBI11_12470.
  sn-Glycerol 3-phosphate <=> 1-Acyl-sn-glycerol 3-phosphate. Acyl phosphate + sn-Glycerol 3-phosphate <=> 1-Acyl-sn-glycerol 3-phosphate + Orthophosphate (R12241, EC 2.3.1.275). Catalysed by acyl phosphate:glycerol-3-phosphate acyltransferase: BBI11_09340, BBI11_14275.
  D-Ribulose 5-phosphate <=> D-Xylulose 5-phosphate (R01529, EC 5.1.3.1). Catalysed by ribulose-phosphate 3-epimerase: BBI11_10895.
  2-Polyprenyl-6-methoxy-1,4-benzoquinone <=> 2-Polyprenyl-3-methyl-6-methoxy-1,4-benzoquinone. 2-Polyprenyl-6-methoxy-1,4-benzoquinone + S-Adenosyl-L-methionine <=> 2-Polyprenyl-3-methyl-6-methoxy-1,4-benzoquinone + S-Adenosyl-L-homocysteine (R08774). Catalysed by demethylmenaquinone methyltransferase / 2-methoxy-6-polyprenyl-1,4-benzoquinol methylase: BBI11_10180.
  D-Fructose 6-phosphate <=> D-Fructose 1,6-bisphosphate. ATP + D-Fructose 6-phosphate <=> ADP + D-Fructose 1,6-bisphosphate (R00756, EC 2.7.1.11). Catalysed by 6-phosphofructokinase 1: BBI11_07415.
  D-Fructose 1,6-bisphosphate <=> Glycerone phosphate + D-Glyceraldehyde 3-phosphate (R01068, EC 4.1.2.13). Catalysed by fructose-bisphosphate aldolase, class I: BBI11_05085; fructose-bisphosphate aldolase, class II: BBI11_12830, BBI11_13915.
  D-Glyceraldehyde 3-phosphate <=> Glycerone phosphate (R01015, EC 5.3.1.1). Catalysed by triosephosphate isomerase (TIM): BBI11_06480.
  D-Glyceraldehyde 3-phosphate <=> 3-Phospho-D-glyceroyl phosphate. D-Glyceraldehyde 3-phosphate + Orthophosphate + NAD+ <=> 3-Phospho-D-glyceroyl phosphate + NADH + H+ (R01061, EC 1.2.1.12, 1.2.1.59). Catalysed by glyceraldehyde 3-phosphate dehydrogenase (phosphorylating): BBI11_06470; glyceraldehyde-3-phosphate dehydrogenase (NAD(P)+) (phosphorylating): BBI11_07490.
  D-Glyceraldehyde 3-phosphate <=> 3-Phospho-D-glyceroyl phosphate. D-Glyceraldehyde 3-phosphate + Orthophosphate + NADP+ <=> 3-Phospho-D-glyceroyl phosphate + NADPH + H+ (R01063, EC 1.2.1.59). Catalysed by glyceraldehyde-3-phosphate dehydrogenase (NAD(P)+) (phosphorylating): BBI11_07490.
  D-Glyceraldehyde 3-phosphate + D-Fructose 6-phosphate <=> D-Erythrose 4-phosphate + D-Xylulose 5-phosphate. D-Fructose 6-phosphate + D-Glyceraldehyde 3-phosphate <=> D-Erythrose 4-phosphate + D-Xylulose 5-phosphate (R01067, EC 2.2.1.1). Catalysed by transketolase: BBI11_10425.
  D-Glyceraldehyde 3-phosphate + Sedoheptulose 7-phosphate <=> D-Xylulose 5-phosphate + D-Ribose 5-phosphate. Sedoheptulose 7-phosphate + D-Glyceraldehyde 3-phosphate <=> D-Ribose 5-phosphate + D-Xylulose 5-phosphate (R01641, EC 2.2.1.1). Catalysed by transketolase: BBI11_10425.
  D-Ribose 5-phosphate <=> 5-Phospho-alpha-D-ribose 1-diphosphate. ATP + D-Ribose 5-phosphate <=> AMP + 5-Phospho-alpha-D-ribose 1-diphosphate (R01049, EC 2.7.6.1). Catalysed by ribose-phosphate pyrophosphokinase: BBI11_01130, BBI11_13425.
  D-Ribose 5-phosphate <=> D-Ribulose 5-phosphate (R01056, EC 5.3.1.6). Catalysed by ribose 5-phosphate isomerase B: BBI11_13860.
  D-Glyceraldehyde 3-phosphate + Sedoheptulose 7-phosphate <=> D-Erythrose 4-phosphate + D-Fructose 6-phosphate. Sedoheptulose 7-phosphate + D-Glyceraldehyde 3-phosphate <=> D-Erythrose 4-phosphate + D-Fructose 6-phosphate (R08575, EC 2.2.1.2). Catalysed by transaldolase: BBI11_13910.
  D-Fructose 6-phosphate <=> D-Fructose 1,6-bisphosphate. D-Fructose 1,6-bisphosphate + H2O <=> D-Fructose 6-phosphate + Orthophosphate (R00762, EC 3.1.3.11). Catalysed by fructose-1,6-bisphosphatase II: BBI11_13900; fructose-1,6-bisphosphatase III: BBI11_16060.
  2-Oxoadipate <=> Glutaryl-CoA. 2-Oxoadipate + CoA + NAD+ <=> Glutaryl-CoA + CO2 + NADH + H+ (R01933, EC 1.2.1.-). Catalysed by dihydrolipoyl dehydrogenase: BBI11_08635, BBI11_08790, BBI11_11345; 2-oxoglutarate dehydrogenase E2 component (dihydrolipoamide succinyltransferase): BBI11_09680.
  Indole <=> L-Tryptophan. L-Serine + Indole <=> L-Tryptophan + H2O (R00674, EC 4.2.1.20). Catalysed by tryptophan synthase alpha chain: BBI11_03315; tryptophan synthase beta chain: BBI11_03310.
  S-Adenosyl-L-methionine <=> S-Adenosylmethioninamine. S-Adenosyl-L-methionine + H+ <=> S-Adenosylmethioninamine + CO2 (R00178, EC 4.1.1.50). Catalysed by S-adenosylmethionine decarboxylase: BBI11_07495.
  2,3,4,5-Tetrahydrodipicolinate <=> N-Acetyl-L-2-amino-6-oxopimelate. 2,3,4,5-Tetrahydrodipicolinate + Acetyl-CoA + H2O <=> N-Acetyl-L-2-amino-6-oxopimelate + CoA (R04364, EC 2.3.1.89). Catalysed by tetrahydrodipicolinate N-acetyltransferase: BBI11_11435.
  L-Arginine <=> Urea + L-Ornithine. L-Arginine + H2O <=> L-Ornithine + Urea (R00551, EC 3.5.3.1). Catalysed by arginase: BBI11_01785.
  L-Arginine <=> Agmatine. L-Arginine <=> Agmatine + CO2 (R00566, EC 4.1.1.19). Catalysed by arginine decarboxylase: BBI11_11335.
  Agmatine <=> Putrescine. Agmatine + H2O <=> Putrescine + Urea (R01157, EC 3.5.3.11). Catalysed by agmatinase: BBI11_14045.
  Propanoyl-CoA <=> (S)-Methylmalonyl-CoA. ATP + Propanoyl-CoA + HCO3- <=> ADP + Orthophosphate + (S)-Methylmalonyl-CoA (R01859, EC 6.4.1.3). Catalysed by propionyl-CoA carboxylase beta subunit: BBI11_08685.
  Prephenate <=> 3-(4-Hydroxyphenyl)pyruvate. Prephenate + NAD+ <=> 3-(4-Hydroxyphenyl)pyruvate + CO2 + NADH + H+ (R01728, EC 1.3.1.12). Catalysed by prephenate dehydrogenase: BBI11_10150.
  Isocitrate <=> Oxalosuccinate. Isocitrate + NADP+ <=> Oxalosuccinate + NADPH + H+ (R01899, EC 1.1.1.42). Catalysed by isocitrate dehydrogenase: BBI11_07435.
  Oxalosuccinate <=> 2-Oxoglutarate. Oxalosuccinate <=> 2-Oxoglutarate + CO2 (R00268, EC 1.1.1.42). Catalysed by isocitrate dehydrogenase: BBI11_07435.
  (S)-Malate <=> Oxaloacetate. (S)-Malate + Quinone <=> Oxaloacetate + Hydroquinone (R00361, EC 1.1.5.4). Catalysed by malate dehydrogenase (quinone): BBI11_00420.
  (S)-Malate <=> Fumarate. (S)-Malate <=> Fumarate + H2O (R01082, EC 4.2.1.2). Catalysed by fumarate hydratase, class II: BBI11_02985.
  D-Glucose 1-phosphate <=> alpha-D-Glucose 6-phosphate (R00959, EC 5.4.2.2). Catalysed by phosphoglucomutase: BBI11_06050.
  alpha-D-Glucose 6-phosphate <=> beta-D-Glucose 6-phosphate (R02739, EC 5.3.1.9). Catalysed by glucose-6-phosphate isomerase: BBI11_05350.
  D-Glucono-1,5-lactone 6-phosphate <=> 6-Phospho-D-gluconate. D-Glucono-1,5-lactone 6-phosphate + H2O <=> 6-Phospho-D-gluconate (R02035, EC 3.1.1.31). Catalysed by 6-phosphogluconolactonase: BBI11_02560.
  6-Phospho-D-gluconate <=> D-Ribulose 5-phosphate. 6-Phospho-D-gluconate + NADP+ <=> D-Ribulose 5-phosphate + CO2 + NADPH + H+ (R01528, EC 1.1.1.44). Catalysed by 6-phosphogluconate dehydrogenase: BBI11_09130.
  6-Phospho-D-gluconate <=> D-Ribulose 5-phosphate. 6-Phospho-D-gluconate + NAD+ <=> D-Ribulose 5-phosphate + CO2 + NADH + H+ (R10221, EC 1.1.1.343). Catalysed by 6-phosphogluconate dehydrogenase: BBI11_09130.
  alpha-D-Glucose 6-phosphate <=> beta-D-Fructose 6-phosphate (R02740, EC 5.3.1.9). Catalysed by glucose-6-phosphate isomerase: BBI11_05350.
  alpha-D-Glucose 6-phosphate <=> D-Fructose 6-phosphate (R13199, EC 5.3.1.9). Catalysed by glucose-6-phosphate isomerase: BBI11_05350.
  D-Glucose 1-phosphate <=> D-Glucose 6-phosphate (R08639, EC 5.4.2.2). Catalysed by phosphoglucomutase: BBI11_06050.
  D-Glucose 6-phosphate <=> D-Glucose. ATP + D-Glucose <=> ADP + D-Glucose 6-phosphate (R00299, EC 2.7.1.2). Catalysed by glucokinase: BBI11_05320.
  D-Gluconic acid <=> 6-Phospho-D-gluconate. ATP + D-Gluconic acid <=> ADP + 6-Phospho-D-gluconate (R01737, EC 2.7.1.12). Catalysed by gluconokinase: BBI11_09140.
  D-Glucose 6-phosphate <=> D-Fructose 6-phosphate (R00771, EC 5.3.1.9). Catalysed by glucose-6-phosphate isomerase: BBI11_05350.
  1D-myo-Inositol 3-phosphate <=> myo-Inositol. 1D-myo-Inositol 3-phosphate + H2O <=> myo-Inositol + Orthophosphate (R01187, EC 3.1.3.25). Catalysed by myo-inositol-1(or 4)-monophosphatase: BBI11_11310.
  Starch <=> D-Glucose 1-phosphate. Starch + Orthophosphate <=> Amylose + D-Glucose 1-phosphate (R02111, EC 2.4.1.1). Catalysed by glycogen phosphorylase: BBI11_02595.
  Starch <=> Maltose + Dextrin. Starch <=> Dextrin + Maltose (R02112, EC 3.2.1.133). Catalysed by cyclomaltodextrinase / maltogenic alpha-amylase / neopullulanase: BBI11_11770.
  Maltodextrin <=> Maltose. Maltodextrin + H2O <=> Maltose (R11262, EC 3.2.1.133). Catalysed by cyclomaltodextrinase / maltogenic alpha-amylase / neopullulanase: BBI11_11770.
  L-Homoserine <=> O-Succinyl-L-homoserine. Succinyl-CoA + L-Homoserine <=> CoA + O-Succinyl-L-homoserine (R01777, EC 2.3.1.46). Catalysed by homoserine O-acetyltransferase/O-succinyltransferase: BBI11_14445.
  O-Succinyl-L-homoserine <=> Succinate + L-Cystathionine. O-Succinyl-L-homoserine + L-Cysteine <=> L-Cystathionine + Succinate (R03260, EC 2.5.1.48). Catalysed by cystathionine gamma-synthase: BBI11_05390, BBI11_11825, BBI11_12270.
  Succinate <=> Succinyl-CoA. ATP + Succinate + CoA <=> ADP + Orthophosphate + Succinyl-CoA (R00405, EC 6.2.1.5). Catalysed by succinyl-CoA synthetase alpha subunit: BBI11_10760; succinyl-CoA synthetase beta subunit: BBI11_10765.
  Succinate <=> Fumarate. Quinone + Succinate <=> Hydroquinone + Fumarate (R02164, EC 1.3.5.1). Catalysed by succinate dehydrogenase flavoprotein subunit: BBI11_07665; succinate dehydrogenase iron-sulfur subunit: BBI11_07670; succinate dehydrogenase cytochrome b subunit: BBI11_07660.
  Succinate <=> Succinyl-CoA. Succinyl-CoA + Acetate <=> Acetyl-CoA + Succinate (R10343, EC 2.8.3.18). Catalysed by succinyl-CoA:acetate CoA-transferase: BBI11_15255, BBI11_15265.
  L-Threonine <=> 2-Oxobutanoate. L-Threonine <=> 2-Oxobutanoate + Ammonia (R00996, EC 4.3.1.19). Catalysed by threonine dehydratase: BBI11_05095.
  Zeaxanthin <=> Zeaxanthin diglucoside. Zeaxanthin + 2 UDP-glucose <=> Zeaxanthin diglucoside + 2 UDP (R07574, EC 2.4.1.276). Catalysed by zeaxanthin glucosyltransferase: BBI11_04275.
  Penicillin <=> 6-Aminopenicillanate. Penicillin + H2O <=> Carboxylate + 6-Aminopenicillanate (R02170, EC 3.5.1.11). Catalysed by penicillin G amidase: BBI11_03380.
  Fe-coproporphyrin III <=> Coproporphyrin III. Fe-coproporphyrin III + 2 H+ <=> Coproporphyrin III + Fe2+ (R11329, EC 4.99.1.9). Catalysed by protoporphyrin/coproporphyrin ferrochelatase: BBI11_06245.
  Aminofructose 6-phosphate <=> Iminoerythrose 4-phosphate. Aminofructose 6-phosphate + D-Ribose 5-phosphate <=> Iminoerythrose 4-phosphate + Sedoheptulose 7-phosphate (R06590, EC 2.2.1.1). Catalysed by transketolase: BBI11_10425.
  4,4'-Diaponeurosporene <=> 4,4'-Diaponeurosporenic acid. 4,4'-Diaponeurosporene + 3 Reduced acceptor + 3 Oxygen <=> 4,4'-Diaponeurosporenic acid + 3 Acceptor + 4 H2O (R07654). Catalysed by diapolycopene oxygenase: BBI11_04595, BBI11_15115.
  4,4'-Diaponeurosporene <=> 4,4'-Diapolycopene. 4,4'-Diaponeurosporene + FAD <=> 4,4'-Diapolycopene + FADH2 (R09746, EC 1.3.8.2). Catalysed by 4,4'-diapophytoene desaturase: BBI11_15130.
  4,4'-Diapolycopene <=> 4,4'-Diapolycopenedial. 4,4'-Diapolycopene + 4 Reduced acceptor + 4 Oxygen <=> 4,4'-Diapolycopenedial + 4 Acceptor + 6 H2O (R09671, EC 1.14.99.44). Catalysed by diapolycopene oxygenase: BBI11_04595, BBI11_15115.
  AMP <=> ADP. ATP + AMP <=> 2 ADP (R00127, EC 2.7.4.3). Catalysed by adenylate kinase: BBI11_01630.
  IMP <=> 1-(5'-Phosphoribosyl)-5-formamido-4-imidazolecarboxamide. IMP + H2O <=> 1-(5'-Phosphoribosyl)-5-formamido-4-imidazolecarboxamide (R01127, EC 3.5.4.10). Catalysed by phosphoribosylaminoimidazolecarboxamide formyltransferase / IMP cyclohydrolase: BBI11_05525.
  IMP <=> Xanthosine 5'-phosphate. IMP + NAD+ + H2O <=> Xanthosine 5'-phosphate + NADH + H+ (R01130, EC 1.1.1.205). Catalysed by IMP dehydrogenase: BBI11_00925.
  Xanthosine 5'-phosphate <=> Xanthine. Xanthosine 5'-phosphate + Diphosphate <=> Xanthine + 5-Phospho-alpha-D-ribose 1-diphosphate (R02142, EC 2.4.2.22, 2.4.2.8). Catalysed by hypoxanthine phosphoribosyltransferase: BBI11_01200; xanthine phosphoribosyltransferase: BBI11_02515.
  Xanthosine 5'-phosphate <=> Xanthosine. Xanthosine 5'-phosphate + H2O <=> Xanthosine + Orthophosphate (R02719, EC 3.1.3.5). Catalysed by 5'-nucleotidase: BBI11_06660, BBI11_08830.
  Xanthosine <=> Xanthine. Xanthosine + Orthophosphate <=> Xanthine + alpha-D-Ribose 1-phosphate (R02297, EC 2.4.2.1). Catalysed by purine-nucleoside phosphorylase: BBI11_09725.
  L-Asparagine <=> L-Aspartate. L-Asparagine + H2O <=> L-Aspartate + Ammonia (R00485, EC 3.5.1.1). Catalysed by L-asparaginase: BBI11_10250.
  Ethanol <=> Acetaldehyde. Ethanol + NAD+ <=> Acetaldehyde + NADH + H+ (R00754, EC 1.1.1.1). Catalysed by S-(hydroxymethyl)glutathione dehydrogenase / alcohol dehydrogenase: BBI11_14350.
  5-Phosphoribosylamine <=> 5-Phospho-alpha-D-ribose 1-diphosphate. 5-Phosphoribosylamine + Diphosphate + L-Glutamate <=> L-Glutamine + 5-Phospho-alpha-D-ribose 1-diphosphate + H2O (R01072, EC 2.4.2.14). Catalysed by amidophosphoribosyltransferase: BBI11_05510.
  L-Leucine <=> 4-Methyl-2-oxopentanoate. L-Leucine + H2O + NAD+ <=> 4-Methyl-2-oxopentanoate + Ammonia + NADH + H+ (R01088, EC 1.4.1.9). Catalysed by leucine dehydrogenase: BBI11_08625.
  L-Leucine <=> 4-Methyl-2-oxopentanoate. L-Leucine + 2-Oxoglutarate <=> 4-Methyl-2-oxopentanoate + L-Glutamate (R01090, EC 2.6.1.42). Catalysed by branched-chain amino acid aminotransferase: BBI11_00385, BBI11_01480.
  Butanoyl-CoA <=> Crotonoyl-CoA. Butanoyl-CoA + FAD <=> FADH2 + Crotonoyl-CoA (R01175, EC 1.3.8.1, 1.3.8.7). Catalysed by butyryl-CoA dehydrogenase: BBI11_13945; acyl-CoA dehydrogenase: BBI11_03295, BBI11_14720.
  alpha-D-Glucose <=> beta-D-Glucose (R01602, EC 5.1.3.3). Catalysed by aldose 1-epimerase: BBI11_04560.
  beta-D-Glucose <=> beta-D-Glucose 6-phosphate. ATP + beta-D-Glucose <=> ADP + beta-D-Glucose 6-phosphate (R01600, EC 2.7.1.2). Catalysed by glucokinase: BBI11_05320.
  Apo-[acyl-carrier protein] <=> Acyl-carrier protein. CoA + Apo-[acyl-carrier protein] <=> Adenosine 3',5'-bisphosphate + Acyl-carrier protein (R01625, EC 2.7.8.7). Catalysed by holo-[acyl-carrier protein] synthase: BBI11_03610.
  alpha-D-Glucose <=> alpha-D-Glucose 6-phosphate. ATP + alpha-D-Glucose <=> ADP + alpha-D-Glucose 6-phosphate (R01786, EC 2.7.1.2). Catalysed by glucokinase: BBI11_05320.
  (S)-2,3,4,5-Tetrahydropyridine-2-carboxylate <=> L-2-Aminoadipate 6-semialdehyde. (S)-2,3,4,5-Tetrahydropyridine-2-carboxylate + H2O <=> L-2-Aminoadipate 6-semialdehyde (R02317, EC 1.4.1.18). Catalysed by lysine 6-dehydrogenase: BBI11_14375.
  Prunasin <=> Mandelonitrile. Prunasin + H2O <=> Mandelonitrile + D-Glucose (R02558, EC 3.2.1.21). Catalysed by beta-glucosidase: BBI11_00565.
  N6-Acetyl-LL-2,6-diaminoheptanedioate <=> LL-2,6-Diaminoheptanedioate. N6-Acetyl-LL-2,6-diaminoheptanedioate + H2O <=> Acetate + LL-2,6-Diaminoheptanedioate (R02733, EC 3.5.1.47). Catalysed by N-acetyldiaminopimelate deacetylase: BBI11_11430.
  Prunasin <=> Amygdalin. Prunasin + D-Glucose <=> Amygdalin + H2O (R02985, EC 3.2.1.21). Catalysed by beta-glucosidase: BBI11_00565.
  (S)-3-Hydroxybutanoyl-CoA <=> Crotonoyl-CoA. (S)-3-Hydroxybutanoyl-CoA <=> Crotonoyl-CoA + H2O (R03026, EC 4.2.1.150). Catalysed by short-chain-enoyl-CoA hydratase: BBI11_06295.
  (S)-2-Methylbutanoyl-CoA <=> 2-Methylbut-2-enoyl-CoA. (S)-2-Methylbutanoyl-CoA + Acceptor <=> 2-Methylbut-2-enoyl-CoA + Reduced acceptor (R03172, EC 1.3.8.1, 1.3.8.7). Catalysed by butyryl-CoA dehydrogenase: BBI11_13945; acyl-CoA dehydrogenase: BBI11_03295, BBI11_14720.
  Links (S)-2-Methylbutanoyl-CoA and CoA. (S)-2-Methylbutanoyl-CoA + Enzyme N6-(dihydrolipoyl)lysine <=> CoA + [Dihydrolipoyllysine-residue (2-methylpropanoyl)transferase] S-(2-methylbutanoyl)dihydrolipoyllysine (R03174, EC 2.3.1.168). Catalysed by 2-oxoisovalerate dehydrogenase E2 component (dihydrolipoyl transacylase): BBI11_08650.
  5-Phosphoribosylamine <=> 5'-Phosphoribosylglycinamide. ATP + 5-Phosphoribosylamine + Glycine <=> ADP + Orthophosphate + 5'-Phosphoribosylglycinamide (R04144, EC 6.3.4.13). Catalysed by phosphoribosylamine---glycine ligase: BBI11_05530.
  5'-Phosphoribosylglycinamide <=> 5'-Phosphoribosyl-N-formylglycinamide. 10-Formyltetrahydrofolate + 5'-Phosphoribosylglycinamide <=> Tetrahydrofolate + 5'-Phosphoribosyl-N-formylglycinamide (R04325, EC 2.1.2.2). Catalysed by phosphoribosylglycinamide formyltransferase 1: BBI11_05520.
  5'-Phosphoribosyl-N-formylglycinamide <=> 2-(Formamido)-N1-(5'-phosphoribosyl)acetamidine. ATP + 5'-Phosphoribosyl-N-formylglycinamide + L-Glutamine + H2O <=> ADP + Orthophosphate + 2-(Formamido)-N1-(5'-phosphoribosyl)acetamidine + L-Glutamate (R04463, EC 6.3.5.3). Catalysed by phosphoribosylformylglycinamidine synthase subunit PurS: BBI11_05495; phosphoribosylformylglycinamidine synthase subunit PurQ / glutaminase: BBI11_05500; phosphoribosylformylglycinamidine synthase subunit PurL: BBI11_05505.
  2-(Formamido)-N1-(5'-phosphoribosyl)acetamidine <=> Aminoimidazole ribotide. ATP + 2-(Formamido)-N1-(5'-phosphoribosyl)acetamidine <=> ADP + Orthophosphate + Aminoimidazole ribotide (R04208, EC 6.3.3.1). Catalysed by phosphoribosylformylglycinamidine cyclo-ligase: BBI11_05515.
  Aminoimidazole ribotide <=> 5-Carboxyamino-1-(5-phospho-D-ribosyl)imidazole. ATP + Aminoimidazole ribotide + HCO3- <=> ADP + Orthophosphate + 5-Carboxyamino-1-(5-phospho-D-ribosyl)imidazole (R07404, EC 6.3.4.18). Catalysed by 5-(carboxyamino)imidazole ribonucleotide synthase: BBI11_05480.
  5-Carboxyamino-1-(5-phospho-D-ribosyl)imidazole <=> 1-(5-Phospho-D-ribosyl)-5-amino-4-imidazolecarboxylate (R07405, EC 5.4.99.18). Catalysed by 5-(carboxyamino)imidazole ribonucleotide mutase: BBI11_05475.
  1-(5-Phospho-D-ribosyl)-5-amino-4-imidazolecarboxylate <=> 1-(5'-Phosphoribosyl)-5-amino-4-(N-succinocarboxamide)-imidazole. ATP + 1-(5-Phospho-D-ribosyl)-5-amino-4-imidazolecarboxylate + L-Aspartate <=> ADP + Orthophosphate + 1-(5'-Phosphoribosyl)-5-amino-4-(N-succinocarboxamide)-imidazole (R04591, EC 6.3.2.6). Catalysed by phosphoribosylaminoimidazole-succinocarboxamide synthase: BBI11_05490.
  1-(5'-Phosphoribosyl)-5-amino-4-(N-succinocarboxamide)-imidazole <=> 1-(5'-Phosphoribosyl)-5-amino-4-imidazolecarboxamide. 1-(5'-Phosphoribosyl)-5-amino-4-(N-succinocarboxamide)-imidazole <=> Fumarate + 1-(5'-Phosphoribosyl)-5-amino-4-imidazolecarboxamide (R04559, EC 4.3.2.2). Catalysed by adenylosuccinate lyase: BBI11_05485.
  1-(5'-Phosphoribosyl)-5-amino-4-imidazolecarboxamide <=> 1-(5'-Phosphoribosyl)-5-formamido-4-imidazolecarboxamide. 10-Formyltetrahydrofolate + 1-(5'-Phosphoribosyl)-5-amino-4-imidazolecarboxamide <=> Tetrahydrofolate + 1-(5'-Phosphoribosyl)-5-formamido-4-imidazolecarboxamide (R04560, EC 2.1.2.3). Catalysed by phosphoribosylaminoimidazolecarboxamide formyltransferase / IMP cyclohydrolase: BBI11_05525.
  N6-Acetyl-LL-2,6-diaminoheptanedioate <=> N-Acetyl-L-2-amino-6-oxopimelate. N6-Acetyl-LL-2,6-diaminoheptanedioate + 2-Oxoglutarate <=> N-Acetyl-L-2-amino-6-oxopimelate + L-Glutamate (R04467, EC 2.6.1.-). Catalysed by aminotransferase: BBI11_12050.
  2-Octaprenyl-6-methoxy-1,4-benzoquinone <=> 2-Octaprenyl-3-methyl-6-methoxy-1,4-benzoquinone. 2-Octaprenyl-6-methoxy-1,4-benzoquinone + S-Adenosyl-L-methionine <=> 2-Octaprenyl-3-methyl-6-methoxy-1,4-benzoquinone + S-Adenosyl-L-homocysteine (R04990). Catalysed by demethylmenaquinone methyltransferase / 2-methoxy-6-polyprenyl-1,4-benzoquinol methylase: BBI11_10180.
  UDP-glucose <=> D-Glucose 1-phosphate. UTP + D-Glucose 1-phosphate <=> Diphosphate + UDP-glucose (R00289, EC 2.7.7.9). Catalysed by UTP--glucose-1-phosphate uridylyltransferase: BBI11_12410, BBI11_13065.
  D-Fructose <=> D-Fructose 6-phosphate. ATP + D-Fructose <=> ADP + D-Fructose 6-phosphate (R00760, EC 2.7.1.4). Catalysed by fructokinase: BBI11_13380, BBI11_14970.
  Sucrose 6'-phosphate <=> Sucrose. Sucrose 6'-phosphate + H2O <=> Sucrose + Orthophosphate (R00805, EC 3.1.3.24). Catalysed by sucrose-6-phosphatase: BBI11_03505.
  Sucrose <=> D-Fructose. Sucrose + H2O <=> D-Fructose + D-Glucose (R00801, EC 3.2.1.20). Catalysed by alpha-glucosidase: BBI11_05345, BBI11_05360.
  (S)-3-Methyl-2-oxopentanoic acid + Enzyme N6-(lipoyl)lysine <=> [Dihydrolipoyllysine-residue (2-methylpropanoyl)transferase] S-(2-methylbutanoyl)dihydrolipoyllysine + CO2 (R04225, EC 1.2.4.4). Catalysed by 2-oxoisovalerate dehydrogenase E1 component subunit alpha: BBI11_08640; 2-oxoisovalerate dehydrogenase E1 component subunit beta: BBI11_08645.
  Enzyme N6-(dihydrolipoyl)lysine + NAD+ <=> Enzyme N6-(lipoyl)lysine + NADH + H+ (R07618, EC 1.8.1.4). Catalysed by dihydrolipoyl dehydrogenase: BBI11_08635, BBI11_08790, BBI11_11345.

[Other genes on the map]
  BBI11_14730: nitric oxide synthase [K00491; EC 1.14.14.47]
  BBI11_10850: phosphate acyltransferase [K03621; EC 2.3.1.274]

[Modules complete in this genome]
  Valine/isoleucine biosynthesis, pyruvate => valine / 2-oxobutanoate => isoleucine (M00019)
  Cysteine biosynthesis, serine => cysteine (M00021)
  Shikimate pathway, phosphoenolpyruvate + erythrose-4P => chorismate (M00022)
  Riboflavin biosynthesis, plants and bacteria, GTP => riboflavin/FMN/FAD (M00125)
  C10-C20 isoprenoid biosynthesis, bacteria (M00364)
  Histidine biosynthesis, PRPP => histidine (M00026)
  Glyoxylate cycle (M00012)
  Menaquinone biosynthesis, chorismate (+ polyprenyl-PP) => menaquinol (M00116)
  Pantothenate biosynthesis, valine/L-aspartate => pantothenate (M00119)
  Threonine biosynthesis, aspartate => homoserine => threonine (M00018)
  C5 isoprenoid biosynthesis, non-mevalonate pathway (M00096)
  Leucine biosynthesis, 2-oxoisovalerate => 2-oxoisocaproate (M00432)

[Related pathways]
  Glycolysis / Gluconeogenesis; Citrate cycle (TCA cycle); Pentose phosphate pathway; Ascorbate and aldarate metabolism; Steroid biosynthesis; Ubiquinone and other terpenoid-quinone biosynthesis; Arginine biosynthesis; Purine metabolism; Alanine, aspartate and glutamate metabolism; Glycine, serine and threonine metabolism; Monobactam biosynthesis; Cysteine and methionine metabolism; Valine, leucine and isoleucine degradation; Valine, leucine and isoleucine biosynthesis; Lysine biosynthesis; Carbapenem biosynthesis; Histidine metabolism; Tryptophan metabolism; Phenylalanine, tyrosine and tryptophan biosynthesis; Novobiocin biosynthesis; Cyanoamino acid metabolism; Starch and sucrose metabolism; Streptomycin biosynthesis; Glycerophospholipid metabolism; alpha-Linolenic acid metabolism; Glyoxylate and dicarboxylate metabolism; Butanoate metabolism; Riboflavin metabolism; Pantothenate and CoA biosynthesis; Porphyrin metabolism; Terpenoid backbone biosynthesis; Carotenoid biosynthesis; Sesquiterpenoid and triterpenoid biosynthesis; Biosynthesis of various plant secondary metabolites
